A KEGG organism pathway
Organism: Arthrobacter sp. YC-RL1 (Prokaryotes > Bacteria > Actinomycetota > Arthrobacter)
Genes are placed on KEGG's reference pathway by orthology. The organism may not use every step.

## Genes
  ATC04_06980: DNA polymerase III subunit epsilon [K02342; EC 2.7.7.7]
  ATC04_08550: DNA polymerase III subunit epsilon [K02342; EC 2.7.7.7]
  ATC04_11600: exonuclease [K02342; EC 2.7.7.7]
  ATC04_07395: DNA polymerase III subunit alpha [K02337; EC 2.7.7.7]
  ATC04_16440: hypothetical protein [K02343; EC 2.7.7.7]
  ATC04_15520: DNA polymerase III subunit delta' [K02341; EC 2.7.7.7]
  ATC04_09385: DNA polymerase III subunit delta [K02340; EC 2.7.7.7]
  ATC04_00645: DNA polymerase III subunit beta [K02338; EC 2.7.7.7]
  ATC04_00930: replicative DNA helicase [K02314; EC 5.6.2.3]
  ATC04_05710: hypothetical protein [K02314; EC 5.6.2.3]
  ATC04_13460: DNA primase [K02316; EC 2.7.7.101]
  ATC04_00825: single-stranded DNA-binding protein [K03111]
  ATC04_05685: hypothetical protein [K03111]
  ATC04_08380: hypothetical protein [K03111]
  ATC04_18430: single-stranded DNA-binding protein [K03111]
  ATC04_04460: ribonuclease HI [K03469; EC 3.1.26.4]
  ATC04_10345: ribonuclease HII [K03470; EC 3.1.26.4]
  ATC04_07985: DNA polymerase I [K02335; EC 2.7.7.7]
  ATC04_13820: aromatic ring-opening dioxygenase LigA [K01972; EC 6.5.1.2]

The pathway described above: DNA replication - Arthrobacter sp. YC-RL1
KEGG pathway ary03030
Class: Genetic Information Processing > Replication and repair
